long chain fatty acid ester synthesis (engineered) in an organism or community that the file does not name
Subsystem of 370_genome (pavan-kumar-s/community_modelling), a genome-scale metabolic model of an organism or community that the file does not name. It holds 34 reactions and 5 genes.

- Pyruvate + H+ + TPP => CO2 + 2-Hydroxyethyl-ThPP in the cytosol. pyruvate:thiamin diphosphate acetaldehydetransferase (decarboxylating) (EC 2.2.1.6, 4.1.3.18), encoded by NODE_3_59300_61060. KEGG R00014; MetaNetX MNXR102428.
- ATP + CoA + Butyrate => H+ + AMP + PPi + Butyryl-CoA in the cytosol. Butanoate:CoA ligase (AMP-forming) (EC 6.2.1.3), encoded by NODE_1_938702_936915 or NODE_1_547696_545921 or NODE_2_264072_262264 or NODE_3_23085_24905. KEGG R01176; MetaNetX MNXR106852.
- ATP + CoA + Palmitate => H+ + AMP + PPi + Palmitoyl-CoA in the cytosol. Palmitate:CoA ligase (AMP-forming) (EC 6.2.1.3), encoded by NODE_1_938702_936915 or NODE_1_547696_545921 or NODE_2_264072_262264 or NODE_3_23085_24905. KEGG R01280; MetaNetX MNXR99153.
- ATP + CoA + fa1 => AMP + PPi + fa1coa in the cytosol. FACOAL140(ISO) (EC 6.2.1.3), encoded by NODE_1_938702_936915 or NODE_1_547696_545921 or NODE_2_264072_262264 or NODE_3_23085_24905.
- ATP + CoA + fa4 => AMP + PPi + fa4coa in the cytosol. FACOAL150(anteiso) (EC 6.2.1.3), encoded by NODE_1_938702_936915 or NODE_1_547696_545921 or NODE_2_264072_262264 or NODE_3_23085_24905.
- ATP + CoA + fa3 => AMP + PPi + fa3coa in the cytosol. FACOAL150(ISO) (EC 6.2.1.3), encoded by NODE_1_938702_936915 or NODE_1_547696_545921 or NODE_2_264072_262264 or NODE_3_23085_24905.
- ATP + CoA + fa6 => AMP + PPi + fa6coa in the cytosol. FACOAL160(ISO) (EC 6.2.1.3), encoded by NODE_1_938702_936915 or NODE_1_547696_545921 or NODE_2_264072_262264 or NODE_3_23085_24905.
- ATP + CoA + fa12 => AMP + PPi + fa12coa in the cytosol. FACOAL170(anteiso) (EC 6.2.1.3), encoded by NODE_1_938702_936915 or NODE_1_547696_545921 or NODE_2_264072_262264 or NODE_3_23085_24905.
- ATP + CoA + fa11 => AMP + PPi + fa11coa in the cytosol. FACOAL170(ISO) (EC 6.2.1.3), encoded by NODE_1_938702_936915 or NODE_1_547696_545921 or NODE_2_264072_262264 or NODE_3_23085_24905.
- ATP + CoA + Myristic acid => H+ + AMP + PPi + Myristoyl-CoA in the cytosol. acyl-coenzyme A ligase (EC 6.2.1.3), encoded by NODE_1_938702_936915 or NODE_1_547696_545921 or NODE_2_264072_262264 or NODE_3_23085_24905.
- ATP [cytosol] + CoA [cytosol] + H+ [extracellular space] + Decanoate [extracellular space] => 2 H+ [cytosol] + AMP [cytosol] + PPi [cytosol] + Decanoyl-CoA [cytosol]. fatty-acid-CoA ligase (decanoate transport via vectoral Co-A coupling) (EC 6.2.1.3), encoded by NODE_1_938702_936915 or NODE_1_547696_545921 or NODE_2_264072_262264 or NODE_3_23085_24905.
- ATP [cytosol] + CoA [cytosol] + H+ [extracellular space] + ddca [extracellular space] => 2 H+ [cytosol] + AMP [cytosol] + PPi [cytosol] + Lauroyl-CoA [cytosol]. fatty-acid-CoA ligase (dodecanoate transport via vectoral Co-A coupling) (EC 6.2.1.3), encoded by NODE_1_938702_936915 or NODE_1_547696_545921 or NODE_2_264072_262264 or NODE_3_23085_24905.
- ATP [cytosol] + CoA [cytosol] + H+ [extracellular space] + Myristic acid [extracellular space] => 2 H+ [cytosol] + AMP [cytosol] + PPi [cytosol] + Myristoyl-CoA [cytosol]. fatty-acid-CoA ligase (tetradecanoate transport via vectoral Co-A coupling) (EC 6.2.1.3), encoded by NODE_1_938702_936915 or NODE_1_547696_545921 or NODE_2_264072_262264 or NODE_3_23085_24905.
- ATP [cytosol] + CoA [cytosol] + H+ [extracellular space] + tetradecenoate [extracellular space] => H+ [cytosol] + AMP [cytosol] + PPi [cytosol] + Tetradecenoyl-CoA [cytosol]. fatty-acid-CoA ligase (tetradecenoate transport via vectoral Co-A coupling) (EC 6.2.1.3), encoded by NODE_1_938702_936915 or NODE_1_547696_545921 or NODE_2_264072_262264 or NODE_3_23085_24905.
- ATP [cytosol] + CoA [cytosol] + H+ [extracellular space] + Palmitate [extracellular space] => 2 H+ [cytosol] + AMP [cytosol] + PPi [cytosol] + Palmitoyl-CoA [cytosol]. fatty-acid-CoA ligase (hexadecanoate transport via vectoral Co-A coupling) (EC 6.2.1.3), encoded by NODE_1_938702_936915 or NODE_1_547696_545921 or NODE_2_264072_262264 or NODE_3_23085_24905.
- ATP [cytosol] + CoA [cytosol] + H+ [extracellular space] + hexadecenoate [extracellular space] => H+ [cytosol] + AMP [cytosol] + PPi [cytosol] + Hexadecenoyl-CoA [cytosol]. fatty-acid-CoA ligase (hexadecenoate transport via vectoral Co-A coupling) (EC 6.2.1.3), encoded by NODE_1_938702_936915 or NODE_1_547696_545921 or NODE_2_264072_262264 or NODE_3_23085_24905.
- ATP [cytosol] + CoA [cytosol] + H+ [extracellular space] + ocdca [extracellular space] => 2 H+ [cytosol] + AMP [cytosol] + PPi [cytosol] + strcoa [cytosol]. fatty-acid-CoA ligase (octadecanoate transport via vectoral Co-A coupling) (EC 6.2.1.3), encoded by NODE_1_938702_936915 or NODE_1_547696_545921 or NODE_2_264072_262264 or NODE_3_23085_24905.
- ATP [cytosol] + CoA [cytosol] + H+ [extracellular space] + octadecenoate [extracellular space] => H+ [cytosol] + AMP [cytosol] + PPi [cytosol] + Octadecenoyl-CoA [cytosol]. fatty-acid-CoA ligase (octadecenoate transport via vectoral Co-A coupling) (EC 6.2.1.3), encoded by NODE_1_938702_936915 or NODE_1_547696_545921 or NODE_2_264072_262264 or NODE_3_23085_24905.
- ATP [cytosol] + CoA [cytosol] + H+ [extracellular space] + Hexanoate [extracellular space] => 2 H+ [cytosol] + AMP [cytosol] + PPi [cytosol] + Hexanoyl-CoA [cytosol]. fatty-acid-CoA ligase (hexanoate transport via vectoral Co-A coupling) (EC 6.2.1.3), encoded by NODE_1_938702_936915 or NODE_1_547696_545921 or NODE_2_264072_262264 or NODE_3_23085_24905.
- ATP [cytosol] + CoA [cytosol] + H+ [extracellular space] + octanoate [extracellular space] => 2 H+ [cytosol] + AMP [cytosol] + PPi [cytosol] + Octanoyl-CoA [cytosol]. fatty-acid-CoA ligase (octanoate transport via vectoral Co-A coupling) (EC 6.2.1.3), encoded by NODE_1_938702_936915 or NODE_1_547696_545921 or NODE_2_264072_262264 or NODE_3_23085_24905.
- ATP + CoA + octanoate => H+ + AMP + PPi + Octanoyl-CoA in the cytosol. octanoyl-CoA ligase (EC 6.2.1.3), encoded by NODE_1_938702_936915 or NODE_1_547696_545921 or NODE_2_264072_262264 or NODE_3_23085_24905. MetaNetX MNXR99205.
- ATP + CoA + octadecynoate => AMP + PPi + Octadecynoyl-CoA in the cytosol. fatty-acid--CoA ligase (octadecynoate) (EC 6.2.1.3), encoded by NODE_1_938702_936915 or NODE_1_547696_545921 or NODE_2_264072_262264 or NODE_3_23085_24905.
- ATP + CoA + ocdca => H+ + AMP + PPi + strcoa in the cytosol. acyl-coenzyme A ligase (EC 6.2.1.3), encoded by NODE_1_938702_936915 or NODE_1_547696_545921 or NODE_2_264072_262264 or NODE_3_23085_24905. MetaNetX MNXR99164.
- ATP + CoA + ddca => H+ + AMP + PPi + Lauroyl-CoA in the cytosol. acyl-coenzyme A ligase (EC 6.2.1.3), encoded by NODE_1_938702_936915 or NODE_1_547696_545921 or NODE_2_264072_262264 or NODE_3_23085_24905. MetaNetX MNXR120051.
- ATP + CoA + Decanoate => H+ + AMP + PPi + Decanoyl-CoA in the cytosol. fatty-acid--CoA ligase (decanoate), peroxisomal (EC 6.2.1.3), encoded by NODE_1_938702_936915 or NODE_1_547696_545921 or NODE_2_264072_262264 or NODE_3_23085_24905. MetaNetX MNXR118203.
- ATP + CoA + Fatty acid (Iso-C16:1) <=> H+ + AMP + PPi + Iso-C16:1 CoA in the cytosol. fatty-acid--CoA ligase (Iso-C16:1) (EC 6.2.1.3), encoded by NODE_1_938702_936915 or NODE_1_547696_545921 or NODE_2_264072_262264 or NODE_3_23085_24905.
- ATP + CoA + Fatty acid (Anteiso-C17:1) <=> H+ + AMP + PPi + Anteiso-C17:1 CoA in the cytosol. fatty-acid--CoA ligase (anteiso-C17:1) (EC 6.2.1.3), encoded by NODE_1_938702_936915 or NODE_1_547696_545921 or NODE_2_264072_262264 or NODE_3_23085_24905.
- ATP + CoA + Fatty acid (Iso-C17:1) <=> H+ + AMP + PPi + Iso-C17:1 CoA in the cytosol. fatty-acid--CoA ligase (Iso-C17:1) (EC 6.2.1.3), encoded by NODE_1_938702_936915 or NODE_1_547696_545921 or NODE_2_264072_262264 or NODE_3_23085_24905.
- ATP + CoA + fa1 => AMP + PPi + Iso-C14:0 CoA in the cytosol. fatty-acid--CoA ligase (Iso-C14:0) (EC 6.2.1.3), encoded by NODE_1_938702_936915 or NODE_1_547696_545921 or NODE_2_264072_262264 or NODE_3_23085_24905.
- ATP + CoA + fa4 => AMP + PPi + Anteiso-C15:0 CoA in the cytosol. fatty-acid--CoA ligase (anteiso-C15:0) (EC 6.2.1.3), encoded by NODE_1_938702_936915 or NODE_1_547696_545921 or NODE_2_264072_262264 or NODE_3_23085_24905.
- ATP + CoA + fa3 => AMP + PPi + Iso-C15:0 CoA in the cytosol. fatty-acid--CoA ligase (Iso-C15:0) (EC 6.2.1.3), encoded by NODE_1_938702_936915 or NODE_1_547696_545921 or NODE_2_264072_262264 or NODE_3_23085_24905.
- ATP + CoA + fa6 => AMP + PPi + Iso-C16:0 CoA in the cytosol. fatty-acid--CoA ligase (Iso-C16:0) (EC 6.2.1.3), encoded by NODE_1_938702_936915 or NODE_1_547696_545921 or NODE_2_264072_262264 or NODE_3_23085_24905.
- ATP + CoA + fa11 => AMP + PPi + Iso-C17:0 CoA in the cytosol. fatty-acid--CoA ligase (Iso-C17:0) (EC 6.2.1.3), encoded by NODE_1_938702_936915 or NODE_1_547696_545921 or NODE_2_264072_262264 or NODE_3_23085_24905.
- ATP + CoA + Oleate => H+ + AMP + PPi + cis-octadec-9-enoyl-coa in the cytosol. acyl coa transferase (c18:1(c9)) (EC 6.2.1.3), encoded by NODE_1_938702_936915 or NODE_1_547696_545921 or NODE_2_264072_262264 or NODE_3_23085_24905. MetaNetX MNXR122919.